Pathway: Metabolic pathways - Corynebacterium pseudotuberculosis FRC41 (part 4 of 5)
KEGG pathway cpu01100
Organism: Corynebacterium pseudotuberculosis FRC41 (Prokaryotes > Bacteria > Actinomycetota > Corynebacterium)
The steps and any description are KEGG's general ones. This genome's genes are matched to them by orthology.

## Further reactions
- 2-Methoxy-6-all-trans-polyprenyl-1,4-benzoquinol <=> 5-Methoxy-2-methyl-3-(all-trans-polyprenyl)benzene-1,4-diol. S-Adenosyl-L-methionine + 2-Methoxy-6-all-trans-polyprenyl-1,4-benzoquinol <=> S-Adenosyl-L-homocysteine + 5-Methoxy-2-methyl-3-(all-trans-polyprenyl)benzene-1,4-diol (R09737, EC 2.1.1.201). Catalysed by demethylmenaquinone methyltransferase / 2-methoxy-6-polyprenyl-1,4-benzoquinol methylase: CPFRC_01540.
- UDP-glucose <=> UDP-glucuronate. UDP-glucose + H2O + 2 NAD+ <=> UDP-glucuronate + 2 NADH + 2 H+ (R00286, EC 1.1.1.22). Catalysed by UDPglucose 6-dehydrogenase: CPFRC_09765.
- L-Homocysteine <=> L-Methionine. 5-Methyltetrahydrofolate + L-Homocysteine <=> Tetrahydrofolate + L-Methionine (R00946, EC 2.1.1.13). Catalysed by 5-methyltetrahydrofolate--homocysteine methyltransferase: metH (CPFRC_05285).
- Nicotinate D-ribonucleotide <=> Deamino-NAD+. ATP + Nicotinate D-ribonucleotide <=> Diphosphate + Deamino-NAD+ (R03005, EC 2.7.7.18). Catalysed by nicotinate-nucleotide adenylyltransferase: CPFRC_07950.
- Deamino-NAD+ <=> NAD+. ATP + Deamino-NAD+ + Ammonia <=> AMP + Diphosphate + NAD+ (R00189, EC 6.3.1.5). Catalysed by NAD+ synthase: nadE (CPFRC_08450).
- (Z)-But-2-ene-1,2,3-tricarboxylate <=> (2S,3R)-3-Hydroxybutane-1,2,3-tricarboxylate. (2S,3R)-3-Hydroxybutane-1,2,3-tricarboxylate <=> (Z)-But-2-ene-1,2,3-tricarboxylate + H2O (R04425, EC 4.2.1.99). Catalysed by aconitate hydratase A / 2-methylisocitrate dehydratase: acnA.
- L-Leucine <=> 4-Methyl-2-oxopentanoate. L-Leucine + 2-Oxoglutarate <=> 4-Methyl-2-oxopentanoate + L-Glutamate (R01090, EC 2.6.1.42). Catalysed by branched-chain amino acid aminotransferase: CPFRC_07220.
- Pyruvate <=> L-Alanine. L-Alanine + 2-Oxoglutarate <=> Pyruvate + L-Glutamate (R00258, EC 2.6.1.2). Catalysed by alanine-synthesizing transaminase: CPFRC_09735.
- L-Glutamate <=> N-Acetyl-L-glutamate. Acetyl-CoA + L-Glutamate <=> CoA + N-Acetyl-L-glutamate (R00259, EC 2.3.1.1). Catalysed by N-acetylglutamate synthase: CPFRC_09230.
- N-Acetyl-L-glutamate <=> N-Acetyl-L-glutamate 5-phosphate. ATP + N-Acetyl-L-glutamate <=> ADP + N-Acetyl-L-glutamate 5-phosphate (R02649, EC 2.7.2.8). Catalysed by acetylglutamate kinase: argB (CPFRC_04785).
- N-Acetyl-L-glutamate 5-phosphate <=> N-Acetyl-L-glutamate 5-semialdehyde. N-Acetyl-L-glutamate 5-semialdehyde + Orthophosphate + NADP+ <=> N-Acetyl-L-glutamate 5-phosphate + NADPH + H+ (R03443, EC 1.2.1.38). Catalysed by N-acetyl-gamma-glutamyl-phosphate reductase: CPFRC_04775.
- Anthraniloyl-CoA <=> 2-Methylquinolin-4-ol. Anthraniloyl-CoA + 2 Malonyl-CoA <=> 2-Methylquinolin-4-ol + 3 CO2 + 3 CoA (R12049, EC 2.3.1.-). Catalysed by acyl carrier protein: CPFRC_07560.
- Indoleglycerol phosphate <=> Indole. Indoleglycerol phosphate <=> Indole + D-Glyceraldehyde 3-phosphate (R02340, EC 4.2.1.20). Catalysed by tryptophan synthase alpha chain: trpA; tryptophan synthase beta chain: trpB.
- Nitrite <=> Nitric oxide. Nitric oxide + H2O + Ferricytochrome c <=> Nitrite + Ferrocytochrome c + H+ (R00783, EC 1.7.2.1). Catalysed by nitrite reductase (NO-forming): CPFRC_02820.
- Nitrite <=> Nitric oxide. Nitric oxide + H2O + Oxidized azurin <=> Nitrite + Reduced azurin + H+ (R00785, EC 1.7.2.1). Catalysed by nitrite reductase (NO-forming): CPFRC_02820.
- Nitric oxide <=> Nitrous oxide. 2 Nitric oxide + 2 Ferrocytochrome c + 2 H+ <=> Nitrous oxide + 2 Ferricytochrome c + H2O (R00294, EC 1.7.2.5). Catalysed by nitric oxide reductase subunit B: CPFRC_00655.
- 5,10-Methylenetetrahydrofolate <=> 5-Methyltetrahydrofolate. 5-Methyltetrahydrofolate + NAD+ <=> 5,10-Methylenetetrahydrofolate + NADH + H+ (R07168, EC 1.5.1.54). Catalysed by methylenetetrahydrofolate reductase (NADH): CPFRC_07095.
- 2-Oxo-3-hydroxy-4-phosphobutanoate <=> O-Phospho-4-hydroxy-L-threonine. O-Phospho-4-hydroxy-L-threonine + 2-Oxoglutarate <=> 2-Oxo-3-hydroxy-4-phosphobutanoate + L-Glutamate (R05085, EC 2.6.1.52). Catalysed by phosphoserine aminotransferase: serC.
- Thiamin monophosphate <=> Thiamine. Thiamin monophosphate + H2O <=> Thiamine + Orthophosphate (R02135, EC 3.1.3.100). Catalysed by ribosome biogenesis GTPase / thiamine phosphate phosphatase: rsgA (CPFRC_02650).
- L-Threonine <=> 2-Oxobutanoate. L-Threonine <=> 2-Oxobutanoate + Ammonia (R00996, EC 4.3.1.19). Catalysed by threonine dehydratase: ilvA (CPFRC_06930).
- Pimelate <=> Pimeloyl-CoA. ATP + Pimelate + CoA <=> AMP + Diphosphate + Pimeloyl-CoA (R03209, EC 6.2.1.14). Catalysed by 6-carboxyhexanoate--CoA ligase: CPFRC_05945.
- Ammonia <=> L-Glutamine. ATP + L-Glutamate + Ammonia <=> ADP + Orthophosphate + L-Glutamine (R00253, EC 6.3.1.2). Catalysed by glutamine synthetase: glnA (CPFRC_07280), CPFRC_07465.
- (2R)-3-Sulfolactate <=> 3-Sulfopyruvate. (2R)-3-Sulfolactate + NAD+ <=> 3-Sulfopyruvate + NADH + H+ (R07136, EC 1.1.1.37). Catalysed by malate dehydrogenase: CPFRC_08030.
- (R)-Pantoate + beta-Alanine <=> Pantothenate. ATP + (R)-Pantoate + beta-Alanine <=> AMP + Diphosphate + Pantothenate (R02473, EC 6.3.2.1). Catalysed by pantoate--beta-alanine ligase: CPFRC_09040.
- Ascorbate <=> L-Ascorbate 6-phosphate. Protein N(pi)-phospho-L-histidine + Ascorbate <=> Protein histidine + L-Ascorbate 6-phosphate (R07671, EC 2.7.1.194). Catalysed by ascorbate PTS system EIIA or EIIAB component: CPFRC_00415; ascorbate PTS system EIIC component: CPFRC_00420.
- Adenylated molybdopterin <=> Molybdoenzyme molybdenum cofactor. Adenylated molybdopterin + Molybdate <=> Molybdoenzyme molybdenum cofactor + AMP + H2O (R09735, EC 2.10.1.1). Catalysed by molybdopterin molybdotransferase: CPFRC_03365.
- L-Serine <=> Pyruvate. L-Serine <=> Pyruvate + Ammonia (R00220, EC 4.3.1.17, 4.3.1.19). Catalysed by L-serine dehydratase: CPFRC_01870, CPFRC_05840; threonine dehydratase: ilvA.
- 8-Amino-7-(carboxyamino)nonanoate <=> Dethiobiotin. 8-Amino-7-(carboxyamino)nonanoate + ATP <=> Dethiobiotin + ADP + Orthophosphate (R12934, EC 6.3.3.3). Catalysed by dethiobiotin synthetase: CPFRC_04900, bioD.
- L-Glutamate + L-Cysteine <=> gamma-L-Glutamyl-L-cysteine. ATP + L-Glutamate + L-Cysteine <=> ADP + Orthophosphate + gamma-L-Glutamyl-L-cysteine (R00894, EC 6.3.2.2). Catalysed by glutamate---cysteine ligase / carboxylate-amine ligase: CPFRC_09210.
- 1D-myo-Inositol 3-phosphate <=> myo-Inositol. 1D-myo-Inositol 3-phosphate + H2O <=> myo-Inositol + Orthophosphate (R01187, EC 3.1.3.25). Catalysed by myo-inositol-1(or 4)-monophosphatase: CPFRC_06835.
- 1-Acyl-sn-glycerol 3-phosphate <=> Phosphatidate. Phosphatidate + CoA <=> 1-Acyl-sn-glycerol 3-phosphate + Acyl-CoA (R02241, EC 2.3.1.51). Catalysed by 1-acyl-sn-glycerol-3-phosphate acyltransferase: CPFRC_07135.
- 1,2-Diacyl-sn-glycerol <=> Triacylglycerol. Triacylglycerol + CoA <=> 1,2-Diacyl-sn-glycerol + Acyl-CoA (R02251, EC 2.3.1.20). Catalysed by diacylglycerol O-acyltransferase / trehalose O-mycolyltransferase / mycolyltransferase Ag85: CPFRC_08835, CPFRC_09905.
- (S)-1-Pyrroline-5-carboxylate <=> L-Proline. L-Proline + NAD+ <=> (S)-1-Pyrroline-5-carboxylate + NADH + H+ (R01248, EC 1.5.1.2). Catalysed by pyrroline-5-carboxylate reductase: proC.
- Phenylpyruvate <=> L-Phenylalanine. L-Phenylalanine + 2-Oxoglutarate <=> Phenylpyruvate + L-Glutamate (R00694, EC 2.6.1.9). Catalysed by histidinol-phosphate aminotransferase: hisC, CPFRC_06865, CPFRC_07515.
- Succinate semialdehyde <=> Succinate. Succinate semialdehyde + NAD+ + H2O <=> Succinate + NADH + H+ (R00713, EC 1.2.1.16). Catalysed by succinate-semialdehyde dehydrogenase / glutarate-semialdehyde dehydrogenase: CPFRC_03220, CPFRC_09780.
- Succinate semialdehyde <=> Succinate. Succinate semialdehyde + NADP+ + H2O <=> Succinate + NADPH + H+ (R00714, EC 1.2.1.16, 1.2.1.79). Catalysed by succinate-semialdehyde dehydrogenase / glutarate-semialdehyde dehydrogenase: CPFRC_03220, CPFRC_09780.
- Phosphatidate <=> CDP-diacylglycerol. CTP + Phosphatidate <=> Diphosphate + CDP-diacylglycerol (R01799, EC 2.7.7.41). Catalysed by phosphatidate cytidylyltransferase: CPFRC_06595.
- Fe-coproporphyrin III <=> Heme. Fe-coproporphyrin III + 2 S-Adenosyl-L-methionine <=> Heme + 2 CO2 + 2 5'-Deoxyadenosine + 2 L-Methionine (R12002, EC 1.3.98.6). Catalysed by AdoMet-dependent heme synthase: CPFRC_04705.
- Nitrite <=> Ammonia. Ammonia + 2 H2O + 6 Ferricytochrome c <=> Nitrite + 6 Ferrocytochrome c + 6 H+ (R05712, EC 1.7.2.2). Catalysed by nitrite reductase (cytochrome c-552): CPFRC_09350; cytochrome c nitrite reductase small subunit: nrfH (CPFRC_09355).
- UDP-alpha-D-galactose <=> UDP-alpha-D-galactofuranose (R00505, EC 5.4.99.9). Catalysed by UDP-galactopyranose mutase: glf (CPFRC_09955).
- Hexadecanoic acid <=> Palmitoyl-CoA. ATP + Hexadecanoic acid + CoA <=> AMP + Palmitoyl-CoA + Diphosphate (R01280, EC 6.2.1.3). Catalysed by long-chain-fatty-acid---CoA ligase: CPFRC_01315, CPFRC_07735.
- D-Ribose 5-phosphate <=> 5-Phospho-alpha-D-ribose 1-diphosphate. ATP + D-Ribose 5-phosphate <=> AMP + 5-Phospho-alpha-D-ribose 1-diphosphate (R01049, EC 2.7.6.1). Catalysed by ribose-phosphate pyrophosphokinase: CPFRC_03540.
- D-Ribose 5-phosphate + D-Glyceraldehyde 3-phosphate + L-Glutamine <=> Pyridoxal phosphate. D-Ribose 5-phosphate + D-Glyceraldehyde 3-phosphate + L-Glutamine <=> Pyridoxal phosphate + L-Glutamate + 3 H2O + Orthophosphate (R10089, EC 4.3.3.6). Catalysed by pyridoxal 5'-phosphate synthase pdxS subunit: pdxS (CPFRC_00675); pyridoxal 5'-phosphate synthase pdxT subunit: pdxT (CPFRC_00680).
- 2-Oxoadipate <=> Glutaryl-CoA. 2-Oxoadipate + CoA + NAD+ <=> Glutaryl-CoA + CO2 + NADH + H+ (R01933, EC 1.2.1.-). Catalysed by dihydrolipoyl dehydrogenase: lpdA.
- Malonyl-[acyl-carrier protein] + Hexadecanoyl-[acp] <=> 3-Oxostearoyl-[acp]. Hexadecanoyl-[acp] + Malonyl-[acyl-carrier protein] <=> 3-Oxostearoyl-[acp] + Acyl-carrier protein + CO2 (R07762, EC 2.3.1.-). Catalysed by fatty acid synthase, bacteria type: CPFRC_08285.
- 3-Oxostearoyl-[acp] <=> (3R)-3-Hydroxyoctadecanoyl-[acyl-carrier protein]. 3-Oxostearoyl-[acp] + NADPH + H+ <=> (3R)-3-Hydroxyoctadecanoyl-[acyl-carrier protein] + NADP+ (R07763, EC 2.3.1.-). Catalysed by fatty acid synthase, bacteria type: CPFRC_08285.
- (3R)-3-Hydroxyoctadecanoyl-[acyl-carrier protein] <=> (2E)-Octadecenoyl-[acp]. (3R)-3-Hydroxyoctadecanoyl-[acyl-carrier protein] <=> (2E)-Octadecenoyl-[acp] + H2O (R07764, EC 2.3.1.-). Catalysed by fatty acid synthase, bacteria type: CPFRC_08285.
- (2E)-Octadecenoyl-[acp] <=> Octadecanoyl-[acyl-carrier protein]. (2E)-Octadecenoyl-[acp] + NADH + H+ <=> Octadecanoyl-[acyl-carrier protein] + NAD+ (R07765, EC 2.3.1.-). Catalysed by fatty acid synthase, bacteria type: CPFRC_08285.
- Retinol <=> Retinal. Retinol + NAD+ <=> Retinal + NADH + H+ (R02124, EC 1.1.1.1). Catalysed by alcohol dehydrogenase, propanol-preferring: adhP (CPFRC_09570).
- CoA <=> Acyl-carrier protein. CoA + Apo-[acyl-carrier protein] <=> Adenosine 3',5'-bisphosphate + Acyl-carrier protein (R01625, EC 2.7.8.7). Catalysed by holo-[acyl-carrier protein] synthase: CPFRC_08280; enterobactin synthetase component D / holo-[acyl-carrier protein] synthase: CPFRC_06430.
- Acyl-carrier protein <=> Pantetheine 4'-phosphate. Acyl-carrier protein + H2O <=> Pantetheine 4'-phosphate + Apo-[acyl-carrier protein] (R01623, EC 3.1.4.14). Catalysed by [acyl-carrier-protein] phosphodiesterase: CPFRC_06435.
- Hexadecanoyl-[acp] <=> Palmitoyl-CoA. Hexadecanoyl-[acp] + CoA <=> Palmitoyl-CoA + Acyl-carrier protein (R10700, EC 2.3.1.-). Catalysed by fatty acid synthase, bacteria type: CPFRC_08285.
- Acetyl-CoA <=> Malonyl-CoA. Malonyl-CoA + Pyruvate <=> Acetyl-CoA + Oxaloacetate (R00353, EC 2.1.3.1). Catalysed by methylmalonyl-CoA carboxyltransferase 5S subunit: CPFRC_02860; methylmalonyl-CoA carboxyltransferase 12S subunit: CPFRC_02865, CPFRC_02870; methylmalonyl-CoA carboxyltransferase 1.3S subunit: CPFRC_02875.
- Propanoyl-CoA <=> Propanoyl phosphate. Propanoyl-CoA + Orthophosphate <=> Propanoyl phosphate + CoA (R00921, EC 2.3.1.8). Catalysed by phosphate acetyltransferase: CPFRC_09280.
- Propanoyl-CoA <=> (S)-Methylmalonyl-CoA. (S)-Methylmalonyl-CoA + Pyruvate <=> Propanoyl-CoA + Oxaloacetate (R00930, EC 2.1.3.1). Catalysed by methylmalonyl-CoA carboxyltransferase 5S subunit: CPFRC_02860.
- Fumarate <=> L-Aspartate. L-Aspartate <=> Fumarate + Ammonia (R00490, EC 4.3.1.1). Catalysed by aspartate ammonia-lyase: aspA (CPFRC_05260).
- L-Glutamate <=> L-Glutamine. L-Glutamine + H2O <=> L-Glutamate + Ammonia (R00256, EC 3.5.1.2, 6.3.5.5). Catalysed by carbamoyl-phosphate synthase large subunit: carB; carbamoyl-phosphate synthase small subunit: carA; phosphoribosylformylglycinamidine synthase subunit PurQ / glutaminase: purQ.
- L-Glutamate <=> D-Glutamate (R00260, EC 5.1.1.3). Catalysed by glutamate racemase: CPFRC_08355.
- Pyridoxine <=> Pyridoxine phosphate. ATP + Pyridoxine <=> ADP + Pyridoxine phosphate (R01909, EC 2.7.1.35). Catalysed by pyridoxine kinase: pdxY (CPFRC_07690).
- Acetyl phosphate <=> Acetate. Acetyl phosphate + H2O <=> Acetate + Orthophosphate (R00317, EC 3.6.1.7). Catalysed by acylphosphatase: CPFRC_06725.
- Pyruvate <=> Acetyl-CoA. Pyruvate + CoA + NAD+ <=> Acetyl-CoA + CO2 + NADH + H+ (R00209, EC 1.2.1.104). Catalysed by pyruvate dehydrogenase E1 component: aceE (CPFRC_07550); dihydrolipoyl dehydrogenase: lpdA.
- Pyruvate <=> Acetyl-CoA. Acetyl-CoA + Formate <=> CoA + Pyruvate (R00212, EC 2.3.1.54). Catalysed by formate C-acetyltransferase: pflB (CPFRC_01295).
- Pyruvate <=> (S)-Lactate. (S)-Lactate + NAD+ <=> Pyruvate + NADH + H+ (R00703, EC 1.1.1.27). Catalysed by L-lactate dehydrogenase: CPFRC_01545, CPFRC_10075.
- D-Alanine <=> D-Alanyl-D-alanine. ATP + 2 D-Alanine <=> ADP + Orthophosphate + D-Alanyl-D-alanine (R01150, EC 6.3.2.4). Catalysed by D-alanine-D-alanine ligase: CPFRC_04600.
- Pyruvate <=> Mercaptopyruvate. Mercaptopyruvate + Thioredoxin <=> Hydrogen sulfide + Pyruvate + Thioredoxin disulfide (R03105, EC 2.8.1.2). Catalysed by thiosulfate/3-mercaptopyruvate sulfurtransferase: CPFRC_02425, CPFRC_09440.
- Pyruvate <=> Acetate. Pyruvate + Ubiquinone + H2O <=> Acetate + Ubiquinol + CO2 (R03145, EC 1.2.5.1). Catalysed by pyruvate dehydrogenase (quinone): CPFRC_08850.
- L-Cysteine + [Enzyme]-cysteine <=> [Enzyme]-S-sulfanylcysteine. [Enzyme]-cysteine + L-Cysteine <=> [Enzyme]-S-sulfanylcysteine + L-Alanine (R07460, EC 2.8.1.7). Catalysed by cysteine desulfurase: CPFRC_04345.
- Phosphoenolpyruvate <=> Pyruvate. Nucleoside triphosphate + Pyruvate <=> NDP + Phosphoenolpyruvate (R02320, EC 2.7.1.40). Catalysed by pyruvate kinase: pyk.
- 2-Oxoglutarate <=> Succinyl-CoA. 2-Oxoglutarate + CoA + NAD+ <=> Succinyl-CoA + CO2 + NADH + H+ (R08549, EC 1.2.1.105). Catalysed by dihydrolipoyl dehydrogenase: lpdA; multifunctional 2-oxoglutarate metabolism enzyme: CPFRC_04010.
- D-Glutamate <=> D-Glutamine. D-Glutamine + H2O <=> D-Glutamate + Ammonia (R01579, EC 3.5.1.2). Catalysed by phosphoribosylformylglycinamidine synthase subunit PurQ / glutaminase: purQ.
- (3S)-Citramalyl-CoA <=> Itaconyl-CoA. (3S)-Citramalyl-CoA <=> Itaconyl-CoA + H2O (R02491, EC 4.2.1.56). Catalysed by itaconyl-CoA hydratase: CPFRC_05850.
- (3S)-Citramalyl-CoA <=> (S)-2-Methylmalate. Succinyl-CoA + (S)-2-Methylmalate <=> Succinate + (3S)-Citramalyl-CoA (R03154, EC 2.8.3.22). Catalysed by itaconate CoA-transferase: CPFRC_05855.
- (S)-3-Hydroxyisobutyrate <=> (S)-Methylmalonate semialdehyde. (S)-3-Hydroxyisobutyrate + NAD+ <=> (S)-Methylmalonate semialdehyde + NADH + H+ (R05066, EC 1.1.1.31). Catalysed by 3-hydroxyisobutyrate dehydrogenase: CPFRC_00780, CPFRC_01435.
- 3-Fumarylpyruvate <=> Fumarate + Pyruvate. 3-Fumarylpyruvate + H2O <=> Fumarate + Pyruvate (R01085, EC 3.7.1.5). Catalysed by acylpyruvate hydrolase: CPFRC_00795.
- Itaconate <=> Itaconyl-CoA. Succinyl-CoA + Itaconate <=> Succinate + Itaconyl-CoA (R02407, EC 2.8.3.-). Catalysed by itaconate CoA-transferase: CPFRC_05855.
- D-Fructose 6-phosphate <=> D-Fructose 1,6-bisphosphate. Diphosphate + D-Fructose 6-phosphate <=> Orthophosphate + D-Fructose 1,6-bisphosphate (R00764, EC 2.7.1.90). Catalysed by ATP-dependent phosphofructokinase / diphosphate-dependent phosphofructokinase: CPFRC_04420.
- GTP <=> Guanosine 3'-diphosphate 5'-triphosphate. ATP + GTP <=> AMP + Guanosine 3'-diphosphate 5'-triphosphate (R00429, EC 2.7.6.5). Catalysed by GTP diphosphokinase / guanosine-3',5'-bis(diphosphate) 3'-diphosphatase: CPFRC_05885.
- Guanosine 3'-diphosphate 5'-triphosphate <=> Guanosine 3',5'-bis(diphosphate). Guanosine 3'-diphosphate 5'-triphosphate + H2O <=> Guanosine 3',5'-bis(diphosphate) + Orthophosphate (R03409, EC 3.6.1.11, 3.6.1.40). Catalysed by exopolyphosphatase / guanosine-5'-triphosphate,3'-diphosphate pyrophosphatase: CPFRC_01345, CPFRC_03600.
- Guanosine 3',5'-bis(diphosphate) <=> GDP. Guanosine 3',5'-bis(diphosphate) + H2O <=> GDP + Diphosphate (R00336, EC 3.1.7.2). Catalysed by GTP diphosphokinase / guanosine-3',5'-bis(diphosphate) 3'-diphosphatase: CPFRC_05885.
- GDP <=> GTP. GTP + Pyruvate <=> GDP + Phosphoenolpyruvate (R00430, EC 2.7.1.40). Catalysed by pyruvate kinase: pyk.
- GTP <=> 3',5'-Cyclic GMP. GTP <=> 3',5'-Cyclic GMP + Diphosphate (R00434, EC 4.6.1.1). Catalysed by adenylate cyclase: CPFRC_01170.
- Guanine <=> GMP. GMP + Diphosphate <=> Guanine + 5-Phospho-alpha-D-ribose 1-diphosphate (R01229, EC 2.4.2.8). Catalysed by hypoxanthine phosphoribosyltransferase: hpt (CPFRC_09085).
- Xanthine <=> Xanthosine 5'-phosphate. Xanthosine 5'-phosphate + Diphosphate <=> Xanthine + 5-Phospho-alpha-D-ribose 1-diphosphate (R02142, EC 2.4.2.8). Catalysed by hypoxanthine phosphoribosyltransferase: hpt.
- Xanthosine 5'-phosphate <=> Xanthosine. Xanthosine 5'-phosphate + H2O <=> Xanthosine + Orthophosphate (R02719, EC 3.1.3.5). Catalysed by 5'-nucleotidase: CPFRC_07565.
- Xanthosine <=> Xanthine. Xanthosine + Orthophosphate <=> Xanthine + alpha-D-Ribose 1-phosphate (R02297, EC 2.4.2.1). Catalysed by purine-nucleoside phosphorylase: deoD.
- dGTP <=> dGMP. dGTP + H2O <=> dGMP + Diphosphate (R01855, EC 3.6.1.-). Catalysed by XTP/dITP diphosphohydrolase: rdgB (CPFRC_08340).
- dGTP <=> Deoxyguanosine. dGTP + H2O <=> Deoxyguanosine + Triphosphate (R01856, EC 3.1.5.1). Catalysed by dGTPase: CPFRC_07625.
- Deoxyguanosine <=> dGMP. dGMP + H2O <=> Deoxyguanosine + Orthophosphate (R01968, EC 3.1.3.5). Catalysed by 5'-nucleotidase: CPFRC_07565.
- Deoxyguanosine <=> Guanine. Deoxyguanosine + Orthophosphate <=> Guanine + 2-Deoxy-D-ribose 1-phosphate (R01969, EC 2.4.2.1). Catalysed by purine-nucleoside phosphorylase: deoD.
- GTP <=> dGTP. GTP + Formate <=> dGTP + CO2 + H2O (R11633, EC 1.1.98.6). Catalysed by ribonucleoside-triphosphate reductase (formate): CPFRC_01710.
- Dihydrofolate <=> Folate. Dihydrofolate + NAD+ <=> Folate + NADH + H+ (R02235, EC 1.5.1.3). Catalysed by dihydrofolate reductase: CPFRC_03180.
- Folate <=> Tetrahydrofolate. Tetrahydrofolate + 2 NAD+ <=> Folate + 2 NADH + 2 H+ (R00937, EC 1.5.1.3). Catalysed by dihydrofolate reductase: CPFRC_03180.
- Folinic acid <=> 5,10-Methenyltetrahydrofolate. ATP + Folinic acid + H+ <=> ADP + Orthophosphate + 5,10-Methenyltetrahydrofolate (R02301, EC 6.3.3.2). Catalysed by 5-formyltetrahydrofolate cyclo-ligase: CPFRC_03355.
- Tetrahydrofolate <=> 10-Formyltetrahydrofolate. L-Methionyl-tRNA + 10-Formyltetrahydrofolate <=> Tetrahydrofolate + N-Formylmethionyl-tRNA (R03940, EC 2.1.2.9). Catalysed by methionyl-tRNA formyltransferase: CPFRC_05645.
- Tetrahydrofolate <=> 5,10-Methenyltetrahydrofolate. 5'-Phosphoribosylglycinamide + 5,10-Methenyltetrahydrofolate + H2O <=> 5'-Phosphoribosyl-N-formylglycinamide + Tetrahydrofolate (R04326, EC 2.1.2.2). Catalysed by phosphoribosylglycinamide formyltransferase 1: CPFRC_03245.
- Folate <=> Tetrahydrofolate. Tetrahydrofolate + 2 NADP+ <=> Folate + 2 NADPH + 2 H+ (R00940, EC 1.5.1.3). Catalysed by dihydrofolate reductase: CPFRC_03180.
- Dihydrofolate <=> Folate. Dihydrofolate + NADP+ <=> Folate + NADPH + H+ (R02236, EC 1.5.1.3). Catalysed by dihydrofolate reductase: CPFRC_03180.
- Thiosulfate <=> Sulfite. Thiosulfate + Cyanide ion <=> Sulfite + Thiocyanate (R01931, EC 2.8.1.1). Catalysed by thiosulfate/3-mercaptopyruvate sulfurtransferase: CPFRC_02425, CPFRC_09440.
- Adenylyl sulfate <=> P1,P4-Bis(5'-adenosyl)tetraphosphate. Adenylyl sulfate + ATP <=> Sulfate + P1,P4-Bis(5'-adenosyl)tetraphosphate (R01618, EC 2.7.7.53). Catalysed by ATP adenylyltransferase: CPFRC_05975.
- AMP <=> Adenine. AMP + H2O <=> Adenine + D-Ribose 5-phosphate (R00182, EC 3.2.2.4). Catalysed by AMP nucleosidase: amn (CPFRC_00325).
- Adenosine <=> Adenine. Adenosine + Orthophosphate <=> Adenine + alpha-D-Ribose 1-phosphate (R01561, EC 2.4.2.1). Catalysed by purine-nucleoside phosphorylase: deoD; purine-nucleoside/S-methyl-5'-thioadenosine phosphorylase / adenosine deaminase: pgeF.
- AMP <=> Adenine. AMP + Diphosphate <=> Adenine + 5-Phospho-alpha-D-ribose 1-diphosphate (R00190, EC 2.4.2.7). Catalysed by adenine phosphoribosyltransferase: CPFRC_05890.
- P1,P4-Bis(5'-adenosyl)tetraphosphate <=> ADP. ADP + ATP <=> Orthophosphate + P1,P4-Bis(5'-adenosyl)tetraphosphate (R00126, EC 2.7.7.53). Catalysed by ATP adenylyltransferase: CPFRC_05975.
- ATP <=> 3',5'-Cyclic AMP. ATP <=> 3',5'-Cyclic AMP + Diphosphate (R00089, EC 4.6.1.1). Catalysed by adenylate cyclase: CPFRC_01170.
- dATP <=> dADP. dATP + Pyruvate <=> dADP + Phosphoenolpyruvate (R01138, EC 2.7.1.40). Catalysed by pyruvate kinase: pyk.
- dADP <=> dAMP. ATP + dAMP <=> ADP + dADP (R01547, EC 2.7.4.3). Catalysed by adenylate kinase: CPFRC_01960.
- dAMP <=> Deoxyadenosine. dAMP + H2O <=> Deoxyadenosine + Orthophosphate (R02088, EC 3.1.3.5). Catalysed by 5'-nucleotidase: CPFRC_07565.
- Deoxyadenosine <=> Deoxyinosine. Deoxyadenosine + H2O <=> Deoxyinosine + Ammonia (R02556, EC 3.5.4.4). Catalysed by adenosine deaminase: CPFRC_02360.
- Deoxyadenosine <=> Adenine. Deoxyadenosine + Orthophosphate <=> Adenine + 2-Deoxy-D-ribose 1-phosphate (R02557, EC 2.4.2.1). Catalysed by purine-nucleoside phosphorylase: deoD.
- ATP <=> dATP. ATP + Formate <=> dATP + CO2 + H2O (R11634, EC 1.1.98.6). Catalysed by ribonucleoside-triphosphate reductase (formate): CPFRC_01710.
- Methanesulfonic acid <=> Sulfite. Methanesulfonic acid + Reduced FMN + Oxygen <=> FMN + Sulfite + H2O + Formaldehyde (R10206, EC 1.14.14.34, 1.14.14.5). Catalysed by FMN reductase: CPFRC_05835, CPFRC_06255.
- Cob(I)yrinate a,c diamide <=> Adenosyl cobyrinate a,c diamide. Cob(I)yrinate a,c diamide + ATP <=> Adenosyl cobyrinate a,c diamide + Triphosphate (R05220, EC 2.5.1.17). Catalysed by cob(I)alamin adenosyltransferase: CPFRC_08565; cob(I)alamin adenosyltransferase: cobO.
- 1-(5'-Phosphoribosyl)-5-amino-4-imidazolecarboxamide <=> 5-Amino-4-imidazolecarboxyamide. 1-(5'-Phosphoribosyl)-5-amino-4-imidazolecarboxamide + Diphosphate <=> 5-Amino-4-imidazolecarboxyamide + 5-Phospho-alpha-D-ribose 1-diphosphate (R04378, EC 2.4.2.7). Catalysed by adenine phosphoribosyltransferase: CPFRC_05890.
- Inosine <=> Hypoxanthine. Inosine + H2O <=> Hypoxanthine + D-Ribose (R01770, EC 3.2.2.2). Catalysed by inosine/uridine nucleosidase: CPFRC_08990.
- Hypoxanthine <=> Deoxyinosine. Deoxyinosine + Orthophosphate <=> Hypoxanthine + 2-Deoxy-D-ribose 1-phosphate (R02748, EC 2.4.2.1). Catalysed by purine-nucleoside phosphorylase: deoD.
- IMP <=> Hypoxanthine. IMP + Diphosphate <=> Hypoxanthine + 5-Phospho-alpha-D-ribose 1-diphosphate (R01132, EC 2.4.2.8). Catalysed by hypoxanthine phosphoribosyltransferase: hpt.
- IMP <=> GMP. IMP + Ammonia + NADP+ <=> GMP + NADPH + H+ (R01134, EC 1.7.1.7). Catalysed by GMP reductase: CPFRC_07420.
- Dimethylallyl diphosphate <=> tRNA containing 6-isopentenyladenosine. Dimethylallyl diphosphate + tRNA adenine <=> Diphosphate + tRNA containing 6-isopentenyladenosine (R01122, EC 2.5.1.75). Catalysed by tRNA dimethylallyltransferase: miaA (CPFRC_06285).
- 3-Methyl-2-oxobutanoic acid <=> L-Valine. L-Valine + Pyruvate <=> 3-Methyl-2-oxobutanoic acid + L-Alanine (R01215, EC 2.6.1.66). Catalysed by alanine-synthesizing transaminase: CPFRC_09735.
- 2-Oxobutanoate <=> Propanoyl-CoA. 2-Oxobutanoate + CoA <=> Propanoyl-CoA + Formate (R06987, EC 2.3.1.54). Catalysed by formate C-acetyltransferase: pflB.
- D-Fructose 1-phosphate <=> Glycerone phosphate. D-Fructose 1-phosphate <=> Glycerone phosphate + D-Glyceraldehyde (R02568, EC 4.1.2.13). Catalysed by fructose-bisphosphate aldolase, class II: fbaA.
- D-Fructose 1-phosphate <=> D-Fructose 1,6-bisphosphate. ATP + D-Fructose 1-phosphate <=> ADP + D-Fructose 1,6-bisphosphate (R13203, EC 2.7.1.56). Catalysed by 1-phosphofructokinase: CPFRC_06230.
- D-Mannose <=> D-Mannose 6-phosphate. Protein N(pi)-phospho-L-histidine + D-Mannose <=> Protein histidine + D-Mannose 6-phosphate (R02630, EC 2.7.1.191). Catalysed by mannose PTS system EIIBCA component: CPFRC_06665.
- D-Fructose <=> D-Fructose 1-phosphate. Protein N(pi)-phospho-L-histidine + D-Fructose <=> Protein histidine + D-Fructose 1-phosphate (R03232, EC 2.7.1.202). Catalysed by fructose PTS system EIIBC or EIIC component: CPFRC_06235.
- alpha-D-Glucose <=> beta-D-Glucose (R01602, EC 5.1.3.3). Catalysed by aldose 1-epimerase: CPFRC_04050.
- beta-D-Glucose <=> beta-D-Glucose 6-phosphate. ATP + beta-D-Glucose <=> ADP + beta-D-Glucose 6-phosphate (R01600, EC 2.7.1.2). Catalysed by glucokinase: CPFRC_07140, CPFRC_10415.
- beta-D-Glucose <=> beta-D-Glucose 6-phosphate. Polyphosphate + beta-D-Glucose <=> Polyphosphate + beta-D-Glucose 6-phosphate (R02187, EC 2.7.1.63). Catalysed by polyphosphate glucokinase: CPFRC_06100.
- alpha-D-Glucose 6-phosphate <=> alpha-D-Glucose. Protein N(pi)-phospho-L-histidine + D-Glucose <=> Protein histidine + alpha-D-Glucose 6-phosphate (R02738, EC 2.7.1.199). Catalysed by sugar PTS system EIIA component: CPFRC_00645.
- CTP <=> CMP. CTP + H2O <=> CMP + Diphosphate (R00515, EC 3.6.1.-). Catalysed by nucleoside triphosphate pyrophosphatase: CPFRC_02445.
- CMP <=> Cytidine. CMP + H2O <=> Cytidine + Orthophosphate (R00511, EC 3.1.3.5). Catalysed by 5'-nucleotidase: CPFRC_07565.
- Cytidine <=> Uridine. Cytidine + H2O <=> Uridine + Ammonia (R01878, EC 3.5.4.5). Catalysed by cytidine deaminase: CPFRC_10065.
- Uridine <=> Uracil. Uridine + H2O <=> Uracil + D-Ribose (R01080, EC 3.2.2.3). Catalysed by inosine/uridine nucleosidase: CPFRC_08990.
- CDP <=> CMP. ATP + CMP <=> ADP + CDP (R00512, EC 2.7.4.25). Catalysed by CMP/dCMP kinase: CPFRC_04930.
- dCTP <=> dUTP. dCTP + H2O <=> dUTP + Ammonia (R02325, EC 3.5.4.13). Catalysed by dCTP deaminase: CPFRC_09770.
- dUDP <=> dUMP. ATP + dUMP <=> ADP + dUDP (R02098, EC 2.7.4.9). Catalysed by dTMP kinase: CPFRC_02590.
- dUTP <=> UTP. UTP + Formate <=> dUTP + CO2 + H2O (R11635, EC 1.1.98.6). Catalysed by ribonucleoside-triphosphate reductase (formate): CPFRC_01710.
- CTP <=> dCTP. CTP + Formate <=> dCTP + CO2 + H2O (R11636, EC 1.1.98.6). Catalysed by ribonucleoside-triphosphate reductase (formate): CPFRC_01710.
- L-Serine <=> Dehydroalanine. L-Serine <=> Dehydroalanine + H2O (R00590, EC 4.3.1.17). Catalysed by L-serine dehydratase: CPFRC_01870, CPFRC_05840.
- L-Serine <=> L-Cysteine. L-Serine + Hydrogen sulfide <=> L-Cysteine + H2O (R00891, EC 4.2.1.22). Catalysed by cystathionine beta-synthase: CPFRC_03115.
- L-Serine <=> 5,10-Methylenetetrahydromethanopterin. L-Serine + 5,6,7,8-Tetrahydromethanopterin <=> 5,10-Methylenetetrahydromethanopterin + Glycine + H2O (R09099, EC 2.1.2.1). Catalysed by glycine hydroxymethyltransferase: CPFRC_03660.
- Chitobiose <=> N-Acetyl-D-glucosamine. Chitobiose + H2O <=> 2 N-Acetyl-D-glucosamine (R00022, EC 3.2.1.52). Catalysed by beta-N-acetylhexosaminidase: CPFRC_09790.
- Uroporphyrinogen I <=> Coproporphyrinogen I. Uroporphyrinogen I <=> Coproporphyrinogen I + 4 CO2 (R04972, EC 4.1.1.37). Catalysed by uroporphyrinogen decarboxylase: hemE.
- Protoporphyrin <=> Magnesium protoporphyrin. ATP + Protoporphyrin + Magnesium cation + H2O <=> ADP + Orthophosphate + Magnesium protoporphyrin + 2 H+ (R03877, EC 6.6.1.1). Catalysed by magnesium chelatase subunit I: CPFRC_06525.
- Heme <=> Heme O. Heme + H2O + trans,trans-Farnesyl diphosphate <=> Heme O + Diphosphate (R07411, EC 2.5.1.141). Catalysed by heme o synthase: CPFRC_05535.
- Heme O <=> Heme A. Heme O + H2O + 2 Acceptor <=> Heme A + 2 Reduced acceptor (R07412, EC 1.17.99.9). Catalysed by heme a synthase: CPFRC_05530.
- Heme <=> Biliverdin. Heme + 6 Reduced ferredoxin + 3 Oxygen + 6 H+ <=> Biliverdin + Fe2+ + CO + 6 Oxidized ferredoxin + 3 H2O (R11579, EC 1.14.15.20). Catalysed by heme oxygenase (biliverdin-producing, ferredoxin): CPFRC_07455.
- Hydroxyproline <=> L-1-Pyrroline-3-hydroxy-5-carboxylate. Hydroxyproline + NAD+ <=> L-1-Pyrroline-3-hydroxy-5-carboxylate + NADH + H+ (R03291, EC 1.5.1.2). Catalysed by pyrroline-5-carboxylate reductase: proC.
- Hydroxyproline <=> L-1-Pyrroline-3-hydroxy-5-carboxylate. Hydroxyproline + NADP+ <=> L-1-Pyrroline-3-hydroxy-5-carboxylate + NADPH + H+ (R03293, EC 1.5.1.2). Catalysed by pyrroline-5-carboxylate reductase: proC.
- alpha-D-Ribose 1-phosphate <=> D-Ribose 5-phosphate (R01057, EC 5.4.2.2). Catalysed by phosphoglucomutase: CPFRC_08515.
